One subsystem of reconA (resendislab/Modeling_Heterogeneity_Cancer_Metabolism_MICOM), a genome-scale metabolic model of Homo sapiens: 13 reactions and 20 genes.

- 2-phosphonato-D-glycerate(3-) <=> H2O + phosphoenolpyruvate in the cytoplasm. enolase (EC 4.2.1.11), encoded by ENO1 [HGNC:3350] or ENO3 [HGNC:3354] or ENO3 [HGNC:3354] or ENO2 [HGNC:3353]. PMID 5939, 6626557.
- ADP(3-) + H+ + phosphoenolpyruvate => ATP(4-) + pyruvate in the cytoplasm. pyruvate kinase (EC 2.7.1.40), encoded by PKM [HGNC:9021] or PKLR [HGNC:9020] or PKM [HGNC:9021] or PKLR [HGNC:9020] or PKM [HGNC:9021].
- ATP(4-) + 3-phosphonato-D-glycerate(3-) <=> ADP(3-) + 3-phosphonato-D-glyceroyl phosphate(4-) in the cytoplasm. phosphoglycerate kinase (EC 2.7.2.3), encoded by PGK1 [HGNC:8896] or PGK2 [HGNC:8898]. KEGG R01512.
- phosphate + NAD(1-) + glyceraldehyde 3-phosphate(2-) <=> H+ + NADH(2-) + 3-phosphonato-D-glyceroyl phosphate(4-) in the cytoplasm. glyceraldehyde-3-phosphate dehydrogenase (EC 1.2.1.12), encoded by GAPDHS [HGNC:24864] or GAPDH [HGNC:4141]. PMID 10714828. SMP. Same reaction as GAPDH, but localied to spermatids. NOTE: I think "glyceroyl" in this and many other reactions should be "glycerol". There are "glyceroyl" compounds, but I don't think that is what is intended here.
- H+ + phosphoenolpyruvate + CDP(3-) => pyruvate + CTP(4-) in the cytoplasm. CTP:pyruvate O2-phosphotransferase EC:2.7.1.40, encoded by PKLR [HGNC:9020]. PMID 1009117, 7154942.
- H+ + UDP(3-) + phosphoenolpyruvate => pyruvate + UTP(4-) in the cytoplasm. UTP:pyruvate O2-phosphotransferase EC:2.7.1.40, encoded by PKLR [HGNC:9020]. PMID 1009117, 7154942.
- H+ + phosphoenolpyruvate + dGDP(2-) => pyruvate + dGTP in the cytoplasm. dATP:pyruvate O2-phosphotransferase Purine metabolism EC:2.7.1.40, encoded by PKLR [HGNC:9020]. PMID 1009117, 7154942.
- keto-D-fructose 1,6-bisphosphate <=> glycerone phosphate(2-) + glyceraldehyde 3-phosphate(2-) in the cytoplasm. fructose-bisphosphate aldolase (EC 4.1.2.13), encoded by ALDOA [HGNC:414] or ALDOB [HGNC:417] or ALDOC [HGNC:418]. PMID 12626877, 6765112. 6765112 - fluorescence of presence in human brain
- glycerone phosphate(2-) <=> glyceraldehyde 3-phosphate(2-) in the cytoplasm. triose-phosphate isomerase (EC 5.3.1.1), encoded by TPI1 [HGNC:12009]. PMID 18456264, 18840520, 2579079, 999837. SMP. 18840520 - expression data; 18456264 - protein purification; 2579079 - genetic, homology; 999837 - biochemical
- oxaloacetate(2-) + GTP(4-) => CO2 + phosphoenolpyruvate + GDP(3-) in the cytoplasm. Phosphoenolpyruvate carboxykinase (GTP) (EC 4.1.1.32), encoded by PCK1 [HGNC:8724]. PMID 17211624, 17888579, 17888580, 8325643. 17888579 - kinetic characterization of human cytosolic form; 8325643 - homology to rat; 17211624 - immunohistochemistry for expression
- 2-phosphonato-D-glycerate(3-) <=> 3-phosphonato-D-glycerate(3-) in the cytoplasm. phosphoglycerate mutase (EC 5.4.2.1), encoded by BPGM [HGNC:1093] or PGAM1 [HGNC:8888] or PGAM2 [HGNC:8889]. PMID 254224, 28245076, 28245077. KEGG R01518.
- alpha-D-glucose 1-phosphate(2-) <=> D-glucopyranose 6-phosphate(2-) in the cytoplasm. phosphoglucomutase (EC 5.4.2.2), encoded by PGM1 [HGNC:8905] or PGM2 [HGNC:8906]. PMID 4829444.
- D-glucopyranose 6-phosphate(2-) <=> D-fructose 6-phosphate(2-) in the cytoplasm. glucose-6-phosphate isomerase (EC 5.3.1.9), encoded by GPI [HGNC:4458]. PMID 19064002, 2241164, 8530082.

Genes: ENO1, ENO3, ENO2, ALDOA, ALDOB, ALDOC, GAPDHS, GAPDH, PCK1, GPI, PGK1, PGK2, BPGM, PGAM1, PGAM2, PGM1, PGM2, PKM, PKLR, TPI1

Subsystem: Glycolysis/gluconeogenesis